A KEGG organism pathway
Organism: Anabaena sp. YBS01 (Prokaryotes > Bacteria > Cyanobacteriota > Anabaena)
The steps and any description are KEGG's general ones. This genome's genes are matched to them by orthology.
Only part of this genome's gene assignments is listed here.

[Reactions]
* Oxaloacetate + Propanoyl-CoA <=> 2-Methylcitrate. 2-Methylcitrate + CoA <=> Propanoyl-CoA + Oxaloacetate + H2O (R00931, EC 2.3.3.5). Catalysed by 2-methylcitrate synthase: EH233_26330.
* (Z)-But-2-ene-1,2,3-tricarboxylate <=> (2S,3R)-3-Hydroxybutane-1,2,3-tricarboxylate. (2S,3R)-3-Hydroxybutane-1,2,3-tricarboxylate <=> (Z)-But-2-ene-1,2,3-tricarboxylate + H2O (R04425, EC 4.2.1.99). Catalysed by aconitate hydratase 2 / 2-methylisocitrate dehydratase: acnB (EH233_20195).
* Propanoyl-CoA <=> Propionyladenylate. Propionyladenylate + CoA <=> AMP + Propanoyl-CoA (R00926, EC 6.2.1.1). Catalysed by acetyl-CoA synthetase: acs (EH233_19980).
* Propionyladenylate <=> Propanoate. ATP + Propanoate <=> Diphosphate + Propionyladenylate (R01354, EC 6.2.1.1). Catalysed by acetyl-CoA synthetase: acs.
* Enzyme N6-(dihydrolipoyl)lysine => Enzyme N6-(lipoyl)lysine. Enzyme N6-(dihydrolipoyl)lysine + NAD+ <=> Enzyme N6-(lipoyl)lysine + NADH + H+ (R07618, EC 1.8.1.4). Catalysed by dihydrolipoyl dehydrogenase: lpdA (EH233_16090).
* Acetyl-CoA => Malonyl-CoA. ATP + Acetyl-CoA + HCO3- <=> ADP + Orthophosphate + Malonyl-CoA (R00742, EC 6.4.1.2). Catalysed by acetyl-CoA carboxylase, biotin carboxylase subunit: accC (EH233_22540); acetyl-CoA carboxylase biotin carboxyl carrier protein: accB (EH233_23015).
* Succinate <=> Succinyl-CoA. ATP + Succinate + CoA <=> ADP + Orthophosphate + Succinyl-CoA (R00405, EC 6.2.1.5). Catalysed by succinyl-CoA synthetase alpha subunit: EH233_24065; succinyl-CoA synthetase beta subunit: EH233_24060.

The pathway described above: Propanoate metabolism - Anabaena sp. YBS01
KEGG pathway ann00640
Class: Metabolism > Carbohydrate metabolism
